Cardiolipin Biosynthesis CL(i-12:0/22:0/22:0/25:0) (SMP0339744)

Organism: Mus musculus
Category: Metabolite Pathway / Metabolic

Description:
Cardiolipin (CL) is an important component of the inner mitochondrial membrane where it constitutes about 20% of the total lipid composition. It is essential for the optimal function of numerous enzymes that are involved in mitochondrial energy metabolism (Wikipedia). Cardiolipin biosynthesis occurs mainly in the mitochondria, but there also exists an alternative synthesis route for CDP-diacylglycerol that takes place in the endoplasmic reticulum. This second route may supplement this pathway. All membrane-localized enzymes are coloured dark green in the image. First, dihydroxyacetone phosphate (or glycerone phosphate) from glycolysis is used by the cytosolic enzyme glycerol-3-phosphate dehydrogenase [NAD(+)] to synthesize sn-glycerol 3-phosphate. Second, the mitochondrial outer membrane enzyme glycerol-3-phosphate acyltransferase esterifies an acyl-group to the sn-1 position of sn-glycerol 3-phosphate to form 1-acyl-sn-glycerol 3-phosphate (lysophosphatidic acid or LPA). Third, the enzyme 1-acyl-sn-glycerol-3-phosphate acyltransferase converts LPA into phosphatidic acid (PA or 1,2-diacyl-sn-glycerol 3-phosphate) by esterifying an acyl-group to the sn-2 position of the glycerol backbone. PA is then transferred to the inner mitochondrial membrane to continue cardiolipin synthesis. Fourth, magnesium-dependent phosphatidate cytidylyltransferase catalyzes the conversion of PA into CDP-diacylglycerol. Fifth, CDP-diacylglycerol--glycerol-3-phosphate 3-phosphatidyltransferase synthesizes phosphatidylglycerophosphate (PGP). Sixth, phosphatidylglycerophosphatase and protein-tyrosine phosphatase dephosphorylates PGP to form phosphatidylglycerol (PG). Last, cardiolipin synthase catalyzes the synthesis of cardiolipin by transferring a phosphatidyl group from a second CDP-diacylglycerol to PG. It requires a divalent metal cation cofactor.

References:
PMID 3027100, PMID 3755721, PMID 3015943, PMID 1721057, PMID 16682971, PMID 16141072